Lactobacillus_reuteri_MM4_1A_ (opencobra/cobratoolbox): genome-scale metabolic model of Limosilactobacillus reuteri MM4-1A
File Lactobacillus_reuteri_MM4_1A_.mat in the GitHub repository opencobra/cobratoolbox.
Stefania Magnusdottir, Almut Heinken, Laura Kutt, Dmitry Ravcheev, Eugen Bauer, Ines Thiele

The model has 1085 reactions, 973 metabolites and 554 genes. Metabolites by compartment: cytosol 851, extracellular space 122.

Subsystems (reactions, genes):
- Glycerophospholipid metabolism: 165, 17
- Exchange/demand reaction: 133, 113
- Transport, extracellular: 123, 65
- Fatty acid synthesis: 117, 7
- Nucleotide interconversion: 65, 30
- Cell wall biosynthesis: 41, 21
- Vitamin B12 metabolism: 31, 22
- Pyrimidine synthesis: 25, 15
- Glycolysis/gluconeogenesis: 21, 29
- Pentose phosphate pathway: 20, 19
- Folate metabolism: 19, 11
- Peptide metabolism: 18, 2
- Methionine and cysteine metabolism: 13, 12
- Arginine and Proline Metabolism: 13, 10
- Vitamin B2 metabolism: 13, 12
- Pyrimidine catabolism: 13, 6
- Purine catabolism: 12, 11
- Glycine, serine, alanine and threonine metabolism: 12, 5
- NAD metabolism: 12, 9
- Pyruvate metabolism: 11, 19
- Purine synthesis: 11, 13
- Terpenoid backbone biosynthesis: 11, 3
- Starch and sucrose metabolism: 11, 4
- Lysine metabolism: 9, 8
- Alanine and aspartate metabolism: 9, 10
- Fatty acid oxidation: 8, 4
- CoA synthesis: 8, 7
- Aminosugar metabolism: 8, 9
- Valine, leucine, and isoleucine metabolism: 7, 6
- Ubiquinone and other terpenoid-quinone biosynthesis: 7, 5
- Energy metabolism: 7, 13
- Butanoate metabolism: 6, 4
- Fructose and mannose metabolism: 6, 8
- Galactose metabolism: 6, 7
- Thiamine metabolism: 6, 6
- Pentose and glucuronate interconversions: 5, 8
- Squalene and cholesterol synthesis: 5, 5
- Heme synthesis: 5, 5
- Plant polysaccharide degradation: 5, 2
- Phenylalanine metabolism: 4, 3
- Cholesterol metabolism: 4, 2
- Lipopolysaccharide biosynthesis: 4, 4
- Bile acid metabolism: 4, 1
- Glutamate metabolism: 4, 3
- Propanoate metabolism: 3, 6
- Urea cycle: 3, 3
- Vitamin B6 metabolism: 3, 1
- Nitrogen metabolism: 3, 4
- Citric acid cycle: 3, 2
- Nucleotide salvage pathway: 3, 3
- Inositol phosphate metabolism: 3, 1
- Benzoate degradation: 2, 2
- Aminobenzoate degradation: 2, 2
- Glutathione metabolism: 2, 4
- Biotin metabolism: 2, 3
- tRNA Charging: 2, 2
- Tyrosine metabolism: 2, 3
- Others: 2, 1
- Tropane, piperidine and pyridine alkaloid biosynthesis: 1, 0
- Tryptophan metabolism: 1, 1
- Tetrahydrobiopterin metabolism: 1, 1
- Miscellaneous: 1, 0
- Biosynthesis of siderophore group nonribosomal peptides: 1, 1
- Histidine metabolism: 1, 1
- Oxidative phosphorylation: 1, 1
- Lipoate metabolism: 1, 2
- Nucleotide sugar metabolism: 1, 1
- ROS detoxification: 1, 2
- Sulfur metabolism: 1, 2
- Unassigned: 1, 1
- Reactions with no subsystem: 1, 0

Biomass reaction biomass525: 34.7965 Water + 0.0078094 Nicotinamide adenine dinucleotide + 0.25601 L-glutamate(1-) + 0.0078094 acyl carrier protein + 0.0078094 Coenzyme A + 0.0078094 Nicotinamide adenine dinucleotide phosphate + 40.1701 ATP + 0.2091 GTP + 0.25601 L-glutamine + 0.011747 dTTP + 0.12988 CTP + 0.011747 dATP + 0.011747 dCTP + 0.011747 dGTP + 0.23468 L-aspartate(1-) + 0.50006 L-alanine + 0.5958 Glycine + 0.092623 L-histidine + 0.43866 L-leucine + 0.24665 L-threonine + 0.0078094 S-Adenosyl-L-methionine + 0.08898 L-cysteine + 0.28827 L-argininium(1+) + 0.18056 L-phenylalanine + 0.23468 L-asparagine + 0.0078094 calcium(2+) + 0.0078094 potassium + 0.0078094 Co2+ + 0.14027 UTP + 0.2097 L-serine + 0.0078094 Cu2+ + 0.33355 L-lysinium(1+) + 0.0078094 Fe2+ + 0.0078094 Fe3+ + 0.0078094 Flavin adenine dinucleotide oxidized + 0.14934 L-methionine + 0.21543 L-proline + 0.13425 L-tyrosine + 0.28255 L-isoleucine + 0.0078094 magnesium + 0.0078094 Mn2+ + 0.092476 Undecaprenyl diphosphate + 0.092476 Peptidoglycan polymer (n subunits) + 0.0078094 Pyridoxal 5'-phosphate + 0.0078094 Riboflavin + 0.0078094 sulfate + 0.055157 L-tryptophan + 0.4116 L-valine + 0.0078094 Zinc + DNA replication + Protein biosynthesis + 0.0078094 Chloride + RNA transcription => 40 proton + 39.9922 hydrogenphosphate + 0.6024 Diphosphate + 40 ADP + 0.0078094 apoprotein + Produced biomass + 0.092476 Peptidoglycan polymer (n-1 subunits)